One subsystem of blankName (saracardoso/Metabolic_Models), a genome-scale metabolic model of Homo sapiens: 4034 reactions and 586 genes (part 2 of 21).

174. MAR06291
   H+ [cytosol] + isocitrate [cytosol] + malate [mitochondria] → H+ [mitochondria] + isocitrate [mitochondria] + malate [cytosol]
   Genes: SLC25A1
   Evidence: PMID 14598172

175. Mitochondrial Carrier (Mc) Tcdb:2.A.29.7.2
   isocitrate [mitochondria] + succinate [cytosol] ⇌ isocitrate [cytosol] + succinate [mitochondria]
   Genes: SLC25A1
   Evidence: PMID 14598172, 16919238, 17173541, 18406340, 8132483

176. MAR06986
   isocitrate [cytosol] ⇌ isocitrate [peroxisome]

177. Mitochondrial Carrier (Mc) Tcdb:2.A.29.7.2
   isocitrate [mitochondria] + oxalate [cytosol] ⇌ isocitrate [cytosol] + oxalate [mitochondria]
   Genes: SLC25A1
   Evidence: PMID 14598172, 16919238, 17173541, 18406340, 8132483

178. Transport of Isocitrate
   isocitrate [extracellular] ⇌ isocitrate [cytosol]

179. MAR06296
   cis-aconitate [cytosol] + H+ [cytosol] + oxalate [mitochondria] → cis-aconitate [mitochondria] + H+ [mitochondria] + oxalate [cytosol]
   Genes: SLC25A1
   Evidence: PMID 14598172

180. Mitochondrial Carrier (Mc) Tcdb:2.A.29.7.2
   cis-aconitate [mitochondria] + succinate [cytosol] ⇌ cis-aconitate [cytosol] + succinate [mitochondria]
   Genes: SLC25A1
   Evidence: PMID 14598172, 16919238, 17173541, 18406340, 8132483

181. MAR06295
   cis-aconitate [cytosol] + H+ [cytosol] + malate [mitochondria] → cis-aconitate [mitochondria] + H+ [mitochondria] + malate [cytosol]
   Genes: SLC25A1
   Evidence: PMID 14598172

182. Mitochondrial Carrier (Mc) Tcdb:2.A.29.7.2
   cis-aconitate [mitochondria] + malate [cytosol] ⇌ cis-aconitate [cytosol] + malate [mitochondria]
   Genes: SLC25A1
   Evidence: PMID 14598172, 16919238, 17173541, 18406340, 8132483

183. Mitochondrial Carrier (Mc) Tcdb:2.A.29.7.2
   cis-aconitate [mitochondria] + oxalate [cytosol] ⇌ cis-aconitate [cytosol] + oxalate [mitochondria]
   Genes: SLC25A1
   Evidence: PMID 14598172, 16919238, 17173541, 18406340, 8132483

184. Transport of Cis-Aconitate, Extracellular
   cis-aconitate [cytosol] + 3 Na+ [cytosol] → 3 Na+ [extracellular] + cis-aconitate [extracellular] Closed in the default model.

185. MAR03949
   malate [mitochondria] + OAA [cytosol] → malate [cytosol] + OAA [mitochondria] Closed in the default model.

186. MAR04855
   fumarate [cytosol] + malate [mitochondria] ⇌ fumarate [mitochondria] + malate [cytosol]
   Genes: SLC25A11
   Evidence: PMID 14598172, 17173541, 18406340, 10585886, 4424886, 4441366, 5099217, 8329439

187. MAR04865
   malate [cytosol] + Pi [mitochondria] → malate [mitochondria] + Pi [cytosol]
   Genes: SLC25A10
   Evidence: PMID 14598172, 10585886, 4424886, 4441366, 5099217, 8329439 Closed in the default model.

188. MAR04867
   malate [cytosol] + sulfate [mitochondria] → malate [mitochondria] + sulfate [cytosol]
   Genes: SLC25A10
   Evidence: PMID 14598172, 10585886, 4424886, 4441366, 5099217, 8329439 Closed in the default model.

189. MAR01913
   2 ATP [cytosol] + 2 H2O [cytosol] + sulfate [cytosol] → 2 ADP [cytosol] + 2 H+ [cytosol] + 2 Pi [cytosol] + sulfate [extracellular]
   Evidence: PMID 15297262 Closed in the default model.

190. MAR01914
   HCO3- [cytosol] + sulfate [extracellular] → HCO3- [extracellular] + sulfate [cytosol]
   Genes: SLC26A3 or SLC26A8 or SLC26A1 or SLC26A7 or SLC26A2 or SLC26A9 or SLC26A11
   Evidence: PMID 12759755 Closed in the default model.

191. MAR06068
   glutathionyl-leukotriene C4 [cytosol] + HCO3- [cytosol] + lithocholate [extracellular] ⇌ glutathionyl-leukotriene C4 [extracellular] + HCO3- [extracellular] + lithocholate [cytosol]
   Genes: SLCO1A2 and SLCO1B3
   Evidence: PMID 11076394, 11076396, 14579113

192. MAR06123
   arachidonate [extracellular] + glutathionyl-leukotriene C4 [cytosol] + HCO3- [cytosol] ⇌ arachidonate [cytosol] + glutathionyl-leukotriene C4 [extracellular] + HCO3- [extracellular]
   Genes: SLCO1B1
   Evidence: PMID 14579113, 11076396

193. MAR00411
   arachidonate [cytosol] + ATP [cytosol] + H2O [cytosol] → ADP [cytosol] + arachidonate [extracellular] + H+ [cytosol] + Pi [cytosol]
   Genes: ABCA1
   Evidence: PMID 16858612 Closed in the default model.

194. MAR00016
   0.0001 (10Z)-heptadecenoic acid + 0.0023 (11Z,14Z)-eicosadienoic acid + 0.0003 (11Z,14Z,17Z)-eicosatrienoic acid + 0.0002 (13Z)-eicosenoic acid + 0.003 (13Z)-octadecenoic acid + 0.0001 (13Z,16Z)-docosadienoic acid + 0.0001 (4Z,7Z,10Z,13Z,16Z)-DPA + 0.0001 (6Z,9Z)-octadecadienoic acid + 0.0001 (6Z,9Z,12Z,15Z,18Z)-TPA + 0.0001 (6Z,9Z,12Z,15Z,18Z,21Z)-THA + 0.0001 (7Z)-octadecenoic acid + 0.0004 (7Z)-tetradecenoic acid + 0.0023 (9E)-tetradecenoic acid + 0.0001 (9Z,12Z,15Z,18Z)-TTA + 0.0001 (9Z,12Z,15Z,18Z,21Z)-TPA + 0.0001 10,13,16,19-docosatetraenoic acid + 0.0001 10,13,16-docosatriynoic acid + 0.0001 12,15,18,21-tetracosatetraenoic acid + 0.0001 13,16,19-docosatrienoic acid + 0.0045 7-palmitoleic acid + 0.0002 8,11-eicosadienoic acid + 0.001 9-eicosenoic acid + 0.0037 9-heptadecylenic acid + 0.0008 adrenic acid + 0.0051 arachidonate + 0.0002 behenic acid + 0.0001 cerotic acid + 0.0001 cis-cetoleic acid + 0.0002 cis-erucic acid + 0.0046 cis-gondoic acid + 0.0204 cis-vaccenic acid + 0.0012 DHA + 0.0021 dihomo-gamma-linolenate + 0.0009 DPA + 0.0009 eicosanoate + 0.0001 elaidate + 0.0009 EPA + 0.0005 gamma-linolenate + 0.0001 henicosanoic acid + 0.0061 lauric acid + 0.0001 lignocerate + 0.1573 linoleate + 0.0073 linolenate + 0.0001 margaric acid + 0.0001 mead acid + 0.035 myristic acid + 0.0001 nervonic acid + 0.0001 nonadecylic acid + 0.383 oleate + 0.0004 omega-3-arachidonic acid + 0.2478 palmitate + 0.0395 palmitolate + 0.0039 pentadecylic acid + 0.0001 physeteric acid + 0.0613 stearate + 0.0001 stearidonic acid + 0.0001 tricosanoic acid + 0.0001 tridecylic acid + 0.0001 ximenic acid → NEFA blood pool out  (extracellular) Closed in the default model.

195. MAR00408
   arachidonate [extracellular] → arachidonate [cytosol]
   Genes: SLC27A6 or FABP3 or SLC27A1 or CD36 or SLC27A3 or FABP2 or FABP1 or FABP7 or FABP5 or SLC27A4 or FABP6 or FABP4 or FABP12 or FABP9
   Evidence: PMID 12883891, 12856180, 11023036, 1554704, 18021224, 4553030, 793184, 8725559, 8781017, 12739169 Closed in the default model.

196. MAR00984
   arachidonate [cytosol] ⇌ arachidonate [nucleus]

197. Intracellular Transport
   arachidonate [cytosol] → arachidonate [endoplasmic reticulum] Closed in the default model.

198. ATP-Binding Cassette (ABC) Tcdb:3.A.1.203.3
   arachidonate [cytosol] + ATP [cytosol] + H2O [cytosol] → ADP [cytosol] + arachidonate [peroxisome] + H+ [cytosol] + Pi [cytosol]
   Genes: ABCD1
   Evidence: PMID 18619829

199. Utilized Transport
   arachidonate [cytosol] + L-carnitine [endoplasmic reticulum] → arachidonate [endoplasmic reticulum] + L-carnitine [cytosol]
   Evidence: PMID 17466261 Closed in the default model.

200. MAR08676
   L-carnitine [cytosol] → L-carnitine [extracellular]
   Genes: SLC22A4 or SLC22A5 Closed in the default model.

201. MAR08677
   L-carnitine [extracellular] + Na+ [extracellular] → L-carnitine [cytosol] + Na+ [cytosol]
   Genes: SLC22A16 or SLC22A15 or SLC22A5 Closed in the default model.

202. MAR00158
   butyryl-CoA [mitochondria] + L-carnitine [cytosol] ⇌ butyryl-CoA [cytosol] + L-carnitine [mitochondria]
   Genes: ELOVL5 or AGPAT4 or PNPLA3 or TAFAZZIN or LPCAT3 or LPGAT1 or MBOAT7 or ESCO1 or MBOAT2 or EGFR or OXSM or AGPAT3 or SLC33A1 or ELOVL6 or ESCO2 or LPCAT4 or HYAL3 or ELOVL2
   Evidence: PMID 14598172, 6361812, 8132483

203. MAR00157
   butyryl-CoA [cytosol] → butyryl-CoA [mitochondria] Closed in the default model.

204. Transport of Hexadecenoate (N-C16:1) via Carnitine Antiport, Mitochondrial, EC 2.7.1.91
   L-carnitine [mitochondria] + palmitolate [cytosol] ⇌ L-carnitine [cytosol] + palmitolate [mitochondria]
   Evidence: PMID 22041191

205. MAR02590
   L-carnitine [cytosol] → L-carnitine [mitochondria]
   Genes: SLC25A20 or SLC22A5
   Evidence: PMID 10460205, 1296165, 16288981, 17466261, 2199597, 6219439, 6361812, 8353366

206. MAR03026
   L-carnitine [cytosol] ⇌ L-carnitine [peroxisome]
   Genes: SLC22A5
   Evidence: PMID 10460205, 1296165, 16288981, 17466261, 2199597, 6219439, 6361812, 8353366

207. Facilitated Diffusion
   L-carnitine [cytosol] + L-palmitoylcarnitine [peroxisome] ⇌ L-carnitine [peroxisome] + L-palmitoylcarnitine [cytosol]
   Evidence: PMID 14598172, 1735445, 18406340, 1988962, 2351134, 2355017, 6361812, 7892212, 8132483

208. Esterification of Butyrylcoa to Butyrylcarnitine for Transport
   butyryl-CoA + L-carnitine ⇌ CoA + O-butanoylcarnitine  (peroxisome)
   Genes: CROT
   Evidence: PMID 11356164, 15492013

209. Transport of Bytyrylcarnitine from Peroxisomes
   O-butanoylcarnitine [peroxisome] ⇌ O-butanoylcarnitine [cytosol]
   Genes: SLC25A20
   Evidence: PMID 11257506

210. Transport of Bytyrylcarnitine into Mitochondrial Matrix
   O-butanoylcarnitine [cytosol] ⇌ O-butanoylcarnitine [mitochondria]
   Genes: SLC25A20
   Evidence: PMID 11257506

211. Transport of Butyryl Carnitine
   O-butanoylcarnitine [extracellular] ⇌ O-butanoylcarnitine [cytosol]

212. Esterification of Of Hexanoylcoa for Transport into Cytosol
   hexanoyl-CoA + L-carnitine ⇌ CoA + Hexanoyl Carnitine  (peroxisome)
   Genes: CROT
   Evidence: PMID 15492013

213. Transport of Hexanoylcarnitine into Cytosol
   Hexanoyl Carnitine [peroxisome] ⇌ Hexanoyl Carnitine [cytosol]
   Genes: SLC25A20
   Evidence: PMID 11257506

214. Transport of Hexanoyl Carnitine
   Hexanoyl Carnitine [extracellular] ⇌ Hexanoyl Carnitine [cytosol]

215. Transport of L-Palmitoylcarnitine
   L-palmitoylcarnitine [cytosol] + Na+ [cytosol] → Na+ [extracellular] + L-palmitoylcarnitine [extracellular]
   Genes: SLC22A5

216. Transport of L-Palmitoylcarnitine
   L-palmitoylcarnitine [extracellular] → L-palmitoylcarnitine [cytosol] Closed in the default model.

217. MAR02777
   L-carnitine [cytosol] ⇌ L-carnitine [endoplasmic reticulum]
   Genes: SLC22A5
   Evidence: PMID 10460205, 1296165, 16288981, 17466261, 2199597, 6219439, 6361812, 8353366

218. Utilized Transport
   L-carnitine [endoplasmic reticulum] + palmitate [cytosol] → L-carnitine [cytosol] + palmitate [endoplasmic reticulum]
   Evidence: PMID 17466261 Closed in the default model.

219. L-Carnitine Outward Transport (H+ Antiport)
   H+ [extracellular] + L-carnitine [cytosol] → H+ [cytosol] + L-carnitine [extracellular]
   Genes: SLC22A4
   Evidence: PMID 12883891 Closed in the default model.

220. Carnitine Transport by Atb0
   chloride [extracellular] + L-carnitine [extracellular] + 2 Na+ [extracellular] → chloride [cytosol] + L-carnitine [cytosol] + 2 Na+ [cytosol]
   Genes: SLC6A14 Closed in the default model.

221. Facilitated Diffusion
   L-carnitine [cytosol] + linoleic-carnitine [peroxisome] → L-carnitine [peroxisome] + linoleic-carnitine [cytosol]
   Evidence: PMID 14598172, 1735445, 18406340, 1988962, 2351134, 2355017, 6361812, 7892212, 8132483

222. Transport of Linoleyl Carnitine, Sodium Symport, EC 3.1.1.4
   linoleic-carnitine [cytosol] + Na+ [cytosol] → Na+ [extracellular] + linoleic-carnitine [extracellular] Closed in the default model.

223. Transport of Linoleyl Carnitine, Diffusion
   linoleic-carnitine [cytosol] ⇌ linoleic-carnitine [extracellular]

224. Transport of Linoleyl Carnitine
   linoleic-carnitine [extracellular] → linoleic-carnitine [cytosol] Closed in the default model.

225. Facilitated Diffusion
   L-carnitine [cytosol] + arachidonyl-carnitine [peroxisome] → arachidonyl-carnitine [cytosol] + L-carnitine [peroxisome]
   Evidence: PMID 14598172, 1735445, 18406340, 1988962, 2351134, 2355017, 6361812, 7892212, 8132483

226. Utilized Transport
   gamma-linolenate [endoplasmic reticulum] + L-carnitine [cytosol] → gamma-linolenate [cytosol] + L-carnitine [endoplasmic reticulum]
   Evidence: PMID 17466261

227. MAR00403
   ATP [cytosol] + gamma-linolenate [cytosol] + H2O [cytosol] → ADP [cytosol] + gamma-linolenate [extracellular] + H+ [cytosol] + Pi [cytosol]
   Genes: ABCA1
   Evidence: PMID 16858612

228. MAR00400
   gamma-linolenate [extracellular] → gamma-linolenate [cytosol]
   Genes: SLC27A6 or FABP3 or SLC27A1 or CD36 or SLC27A3 or FABP2 or FABP1 or FABP7 or FABP5 or SLC27A4 or FABP6 or FABP4 or FABP12 or FABP9
   Evidence: PMID 12883891, 12856180, 11023036, 1554704, 18021224, 4553030, 793184, 8725559, 8781017, 12739169 Closed in the default model.

229. Utilized Transport
   L-carnitine [endoplasmic reticulum] + oleate [cytosol] → L-carnitine [cytosol] + oleate [endoplasmic reticulum]
   Evidence: PMID 17466261 Closed in the default model.

230. Utilized Transport
   L-carnitine [cytosol] + linolenate [endoplasmic reticulum] → L-carnitine [endoplasmic reticulum] + linolenate [cytosol]
   Evidence: PMID 17466261 Closed in the default model.

231. Utilized Transport
   L-carnitine [endoplasmic reticulum] + stearidonic acid [cytosol] → L-carnitine [cytosol] + stearidonic acid [endoplasmic reticulum]
   Evidence: PMID 17466261 Closed in the default model.

232. Utilized Transport
   L-carnitine [endoplasmic reticulum] + palmitolate [cytosol] ⇌ L-carnitine [cytosol] + palmitolate [endoplasmic reticulum]
   Evidence: PMID 17466261

233. Utilized Transport
   dihomo-gamma-linolenate [endoplasmic reticulum] + L-carnitine [cytosol] → dihomo-gamma-linolenate [cytosol] + L-carnitine [endoplasmic reticulum]
   Evidence: PMID 17466261 Closed in the default model.

234. MAR00407
   ATP [cytosol] + dihomo-gamma-linolenate [cytosol] + H2O [cytosol] → ADP [cytosol] + dihomo-gamma-linolenate [extracellular] + H+ [cytosol] + Pi [cytosol]
   Genes: ABCA1
   Evidence: PMID 16858612 Closed in the default model.

235. MAR00404
   dihomo-gamma-linolenate [extracellular] → dihomo-gamma-linolenate [cytosol]
   Genes: SLC27A6 or FABP3 or SLC27A1 or CD36 or SLC27A3 or FABP2 or FABP1 or FABP7 or FABP5 or SLC27A4 or FABP6 or FABP4 or FABP12 or FABP9
   Evidence: PMID 12856180, 12883891, 11023036, 1554704, 18021224, 4553030, 793184, 8725559, 8781017, 12739169

236. Utilized Transport
   L-carnitine [endoplasmic reticulum] + linoleate [cytosol] → L-carnitine [cytosol] + linoleate [endoplasmic reticulum]
   Evidence: PMID 17466261 Closed in the default model.

237. Transport of Hexadecenoate (N-C16:1) via Carnitine Antiport, EC 2.7.8.27
   L-carnitine [extracellular] + palmitolate [cytosol] ⇌ L-carnitine [cytosol] + palmitolate [extracellular]
   Evidence: PMID 22041191

238. MAR00225
   palmitolate [extracellular] → palmitolate [cytosol]
   Genes: SLC27A6 or FABP3 or SLC27A1 or CD36 or SLC27A3 or FABP2 or FABP1 or FABP7 or FABP5 or SLC27A4 or FABP6 or FABP4 or FABP12 or FABP9
   Evidence: PMID 12856180, 12883891, 11023036, 1554704, 18021224, 4553030, 793184, 8725559, 8781017, 12739169 Closed in the default model.

239. MAR00231
   ATP [cytosol] + H2O [cytosol] + palmitolate [cytosol] → ADP [cytosol] + H+ [cytosol] + palmitolate [extracellular] + Pi [cytosol]
   Genes: ABCA1
   Evidence: PMID 16858612 Closed in the default model.

240. MAR00351
   ATP [cytosol] + H2O [cytosol] + linolenate [cytosol] → ADP [cytosol] + H+ [cytosol] + linolenate [extracellular] + Pi [cytosol]
   Genes: ABCA1
   Evidence: PMID 16858612 Closed in the default model.

241. MAR00348
   linolenate [extracellular] → linolenate [cytosol]
   Genes: SLC27A6 or FABP3 or SLC27A1 or CD36 or SLC27A3 or FABP2 or FABP1 or FABP7 or FABP5 or SLC27A4 or FABP6 or FABP4 or FABP12 or FABP9
   Evidence: PMID 12883891, 12856180, 11023036, 1554704, 18021224, 4553030, 793184, 8725559, 8781017, 12739169

242. Transport of Octadecenoyl Coeznyme A into the Enterocytes
   2 oleate [cytosol] ⇌ 2 oleate [endoplasmic reticulum]
   Genes: FABP1
   Evidence: PMID 9555061, 18511927, 9054409, 9082452, 19019918

243. Palmitate Er Export
   palmitate [endoplasmic reticulum] → palmitate [cytosol]

244. MAR00224
   ATP [cytosol] + H2O [cytosol] + palmitate [cytosol] → ADP [cytosol] + H+ [cytosol] + palmitate [extracellular] + Pi [cytosol]
   Genes: ABCA1
   Evidence: PMID 16858612 Closed in the default model.

245. MAR00216
   palmitate [extracellular] → palmitate [cytosol]
   Genes: SLC27A6 or FABP3 or SLC27A1 or CD36 or SLC27A3 or FABP2 or FABP1 or FABP7 or FABP5 or SLC27A4 or FABP6 or FABP4 or FABP12 or FABP9
   Evidence: PMID 12883891, 12856180, 11023036, 1554704, 18021224, 4553030, 793184, 8725559, 8781017, 12739169 Closed in the default model.

246. ATP-Binding Cassette (ABC) Tcdb:3.A.1.203.3
   ATP [cytosol] + H2O [cytosol] + palmitate [cytosol] → ADP [cytosol] + H+ [cytosol] + palmitate [peroxisome] + Pi [cytosol]
   Genes: ABCD1
   Evidence: PMID 18619829

247. MAR09678
   palmitate [peroxisome] → palmitate [cytosol]

248. MAR08939, EC 6.2.1.-
   Na+ [extracellular] + palmitate [extracellular] → Na+ [cytosol] + palmitate [cytosol]
   Genes: SLC27A6 or SLC27A1 or SLC27A3 or SLC27A4 Closed in the default model.

249. Transport of Hexadecanoate
   ATP [cytosol] + CoA [cytosol] + palmitate [extracellular] → AMP [cytosol] + palmitoyl-CoA [cytosol] + PPi [cytosol]
   Genes: SLC27A4
   Evidence: PMID 10518211, 20086080, 12856180, 26635907

250. MAR03011
   ATP [cytosol] + H2O [cytosol] + palmitoyl-CoA [cytosol] → ADP [cytosol] + H+ [cytosol] + palmitoyl-CoA [peroxisome] + Pi [cytosol]
   Genes: IDH3G or PDZD4 or ABCD1 or SLC6A8 or PNCK or DUSP9 or SSR4 or SRPK3 or BCAP31 or PLXNB3 or L1CAM
   Evidence: PMID 18619829 Closed in the default model.

251. Fatty Acid Intracellular Transport
   palmitoyl-CoA [cytosol] → palmitoyl-CoA [peroxisome] Closed in the default model.

252. Transport of Palmitoyl Coenzyme A
   2 palmitoyl-CoA [cytosol] ⇌ 2 palmitoyl-CoA [endoplasmic reticulum]
   Genes: FABP1
   Evidence: PMID 9555061, 18511927, 9054409, 9082452, 19019918

253. MAR06124
   arachidonate [extracellular] + HCO3- [cytosol] + S-glutathionyl-2-4-dinitrobenzene [cytosol] → arachidonate [cytosol] + HCO3- [extracellular] + S-glutathionyl-2-4-dinitrobenzene [extracellular]
   Genes: SLCO1B1
   Evidence: PMID 14579113, 11076396 Closed in the default model.

254. MAR06069
   HCO3- [cytosol] + lithocholate [extracellular] + S-glutathionyl-2-4-dinitrobenzene [cytosol] ⇌ HCO3- [extracellular] + lithocholate [cytosol] + S-glutathionyl-2-4-dinitrobenzene [extracellular]
   Genes: SLCO1A2 and SLCO1B3
   Evidence: PMID 11076394, 11076396, 14579113

255. MAR06070
   HCO3- [cytosol] + lithocholate [extracellular] + S-glutathionyl-ethacrynic acid [cytosol] ⇌ HCO3- [extracellular] + lithocholate [cytosol] + S-glutathionyl-ethacrynic acid [extracellular]
   Genes: SLCO1A2 and SLCO1B3
   Evidence: PMID 11076394, 11076396, 14579113

256. MAR06072
   HCO3- [cytosol] + S-glutathionyl-2-4-dinitrobenzene [cytosol] + taurolithocholate [extracellular] ⇌ HCO3- [extracellular] + S-glutathionyl-2-4-dinitrobenzene [extracellular] + taurolithocholate [cytosol]
   Genes: SLCO1A2 and SLCO1B3
   Evidence: PMID 11076394, 11076396, 14579113

257. MAR06075
   glycolithocholate [extracellular] + HCO3- [cytosol] + S-glutathionyl-2-4-dinitrobenzene [cytosol] ⇌ glycolithocholate [cytosol] + HCO3- [extracellular] + S-glutathionyl-2-4-dinitrobenzene [extracellular]
   Genes: SLCO1A2 and SLCO1B3
   Evidence: PMID 11076394, 11076396, 14579113

258. MAR06078
   HCO3- [cytosol] + S-glutathionyl-2-4-dinitrobenzene [cytosol] + ursodeoxycholate [extracellular] ⇌ HCO3- [extracellular] + S-glutathionyl-2-4-dinitrobenzene [extracellular] + ursodeoxycholate [cytosol]
   Genes: SLCO1A2 and SLCO1B3
   Evidence: PMID 11076394, 11076396, 14579113

259. MAR06081
   HCO3- [cytosol] + S-glutathionyl-2-4-dinitrobenzene [cytosol] + tauroursodeoxycholate [extracellular] ⇌ HCO3- [extracellular] + S-glutathionyl-2-4-dinitrobenzene [extracellular] + tauroursodeoxycholate [cytosol]
   Genes: SLCO1A2 and SLCO1B3
   Evidence: PMID 11076394, 11076396, 14579113

260. MAR06084
   glycoursodeoxycholate [extracellular] + HCO3- [cytosol] + S-glutathionyl-2-4-dinitrobenzene [cytosol] ⇌ glycoursodeoxycholate [cytosol] + HCO3- [extracellular] + S-glutathionyl-2-4-dinitrobenzene [extracellular]
   Genes: SLCO1A2 and SLCO1B3
   Evidence: PMID 11076394, 11076396, 14579113

261. MAR06087
   HCO3- [cytosol] + S-glutathionyl-2-4-dinitrobenzene [cytosol] + sulfoglycolithocholate [extracellular] ⇌ HCO3- [extracellular] + S-glutathionyl-2-4-dinitrobenzene [extracellular] + sulfoglycolithocholate [cytosol]
   Genes: SLCO1A2 and SLCO1B3
   Evidence: PMID 11076394, 11076396, 14579113

262. MAR06090
   HCO3- [cytosol] + S-glutathionyl-2-4-dinitrobenzene [cytosol] + sulfotaurolithocholate [extracellular] ⇌ HCO3- [extracellular] + S-glutathionyl-2-4-dinitrobenzene [extracellular] + sulfotaurolithocholate [cytosol]
   Genes: SLCO1A2 and SLCO1B3
   Evidence: PMID 11076394, 11076396, 14579113

263. MAR06093
   HCO3- [cytosol] + S-glutathionyl-2-4-dinitrobenzene [cytosol] + sulfochenodeoxycholate [extracellular] ⇌ HCO3- [extracellular] + S-glutathionyl-2-4-dinitrobenzene [extracellular] + sulfochenodeoxycholate [cytosol]
   Genes: SLCO1A2 and SLCO1B3
   Evidence: PMID 11076394, 11076396, 14579113

264. MAR06112
   HCO3- [cytosol] + S-glutathionyl-2-4-dinitrobenzene [cytosol] + thyroxine [extracellular] ⇌ HCO3- [extracellular] + S-glutathionyl-2-4-dinitrobenzene [extracellular] + thyroxine [cytosol]
   Genes: SLCO1A2 and SLCO1B3
   Evidence: PMID 14579113, 11076396

265. MAR06115
   HCO3- [cytosol] + S-glutathionyl-2-4-dinitrobenzene [cytosol] + triiodothyronine [extracellular] ⇌ HCO3- [extracellular] + S-glutathionyl-2-4-dinitrobenzene [extracellular] + triiodothyronine [cytosol]
   Genes: SLCO1A2 and SLCO1B3
   Evidence: PMID 14579113, 11076396

266. MAR06119
   HCO3- [cytosol] + reverse triiodthyronine [extracellular] + S-glutathionyl-ethacrynic acid [cytosol] ⇌ HCO3- [extracellular] + reverse triiodthyronine [cytosol] + S-glutathionyl-ethacrynic acid [extracellular]
   Genes: SLCO1A2 and SLCO1B3
   Evidence: PMID 14579113, 11076396

267. MAR06121
   HCO3- [cytosol] + prostaglandin E2 [extracellular] + S-glutathionyl-2-4-dinitrobenzene [cytosol] ⇌ HCO3- [extracellular] + prostaglandin E2 [cytosol] + S-glutathionyl-2-4-dinitrobenzene [extracellular]
   Genes: SLCO1A2 and SLCO1B3
   Evidence: PMID 14579113, 11076396

268. MAR06127
   HCO3- [cytosol] + leukotriene C4 [extracellular] + S-glutathionyl-2-4-dinitrobenzene [cytosol] ⇌ HCO3- [extracellular] + leukotriene C4 [cytosol] + S-glutathionyl-2-4-dinitrobenzene [extracellular]
   Genes: SLCO1B1
   Evidence: PMID 14579113, 11076396

269. MAR06131
   estrone 3-sulfate [extracellular] + HCO3- [cytosol] + S-glutathionyl-2-4-dinitrobenzene [cytosol] ⇌ estrone 3-sulfate [cytosol] + HCO3- [extracellular] + S-glutathionyl-2-4-dinitrobenzene [extracellular]
   Genes: SLCO1B1
   Evidence: PMID 14579113, 11076396

270. MAR07944
   estrone 3-sulfate [cytosol] → estrone 3-sulfate [endoplasmic reticulum] Closed in the default model.

271. Estrone-Sulphate Transport by ABCa11
   ATP [cytosol] + estrone 3-sulfate [cytosol] + H2O [cytosol] → ADP [cytosol] + estrone 3-sulfate [extracellular] + H+ [cytosol] + Pi [cytosol]
   Genes: ABCC11 Closed in the default model.

272. MAR06129
   estrone 3-sulfate [extracellular] + HCO3- [cytosol] → estrone 3-sulfate [cytosol] + HCO3- [extracellular]
   Genes: SLCO1A2 or SLCO4A1 or SLCO1B3 or SLCO1B1 or SLCO2B1 or SLCO1C1 or SLCO3A1 Closed in the default model.

273. MAR06134
   dehydroepiandrosterone sulfate [extracellular] + HCO3- [cytosol] + S-glutathionyl-2-4-dinitrobenzene [cytosol] ⇌ dehydroepiandrosterone sulfate [cytosol] + HCO3- [extracellular] + S-glutathionyl-2-4-dinitrobenzene [extracellular]
   Genes: SLCO1B1
   Evidence: PMID 14579113, 11076396

274. MAR07951
   dehydroepiandrosterone sulfate [cytosol] → dehydroepiandrosterone sulfate [endoplasmic reticulum] Closed in the default model.

275. Dhea Transport by ABCa11
   ATP [cytosol] + dehydroepiandrosterone sulfate [cytosol] + H2O [cytosol] → ADP [cytosol] + dehydroepiandrosterone sulfate [extracellular] + H+ [cytosol] + Pi [cytosol]
   Genes: ABCC11 Closed in the default model.

276. MAR06133
   dehydroepiandrosterone sulfate [extracellular] + glutathionyl-leukotriene C4 [cytosol] + HCO3- [cytosol] → dehydroepiandrosterone sulfate [cytosol] + glutathionyl-leukotriene C4 [extracellular] + HCO3- [extracellular]
   Genes: SLCO1B1
   Evidence: PMID 14579113, 11076396 Closed in the default model.

277. MAR06142
   20-hydroxy-arachidonate [cytosol] + glutathionyl-leukotriene C4 [extracellular] + HCO3- [extracellular] → 20-hydroxy-arachidonate [extracellular] + glutathionyl-leukotriene C4 [cytosol] + HCO3- [cytosol]
   Genes: SLCO1B1
   Evidence: PMID 14579113, 11076396 Closed in the default model.

278. MAR01898
   glutathionyl-leukotriene C4 [cytosol] + HCO3- [cytosol] + noradrenaline [extracellular] → glutathionyl-leukotriene C4 [extracellular] + HCO3- [extracellular] + noradrenaline [cytosol]
   Genes: SLC7A9 or SLCO1A2 or SLCO1B3
   Evidence: PMID 14579113 Closed in the default model.

279. MAR06151
   glutathionyl-leukotriene C4 [cytosol] + HCO3- [cytosol] + leukotriene B4 [extracellular] ⇌ glutathionyl-leukotriene C4 [extracellular] + HCO3- [extracellular] + leukotriene B4 [cytosol]
   Genes: SLCO1B1
   Evidence: PMID 14579113, 11076396

280. MAR06184
   glutathionyl-leukotriene C4 [cytosol] + HCO3- [cytosol] + prostaglandin D2 [extracellular] ⇌ glutathionyl-leukotriene C4 [extracellular] + HCO3- [extracellular] + prostaglandin D2 [cytosol]
   Genes: SLCO1B1
   Evidence: PMID 14579113, 11076396

281. MAR06199
   glutathionyl-leukotriene C4 [cytosol] + HCO3- [cytosol] + prostaglandin F2alpha [extracellular] ⇌ glutathionyl-leukotriene C4 [extracellular] + HCO3- [extracellular] + prostaglandin F2alpha [cytosol]
   Genes: SLCO1B1
   Evidence: PMID 14579113, 11076396

282. MAR06143
   20-hydroxy-arachidonate [cytosol] + HCO3- [extracellular] + S-glutathionyl-2-4-dinitrobenzene [extracellular] → 20-hydroxy-arachidonate [extracellular] + HCO3- [cytosol] + S-glutathionyl-2-4-dinitrobenzene [cytosol]
   Genes: SLCO1B1
   Evidence: PMID 14579113, 11076396 Closed in the default model.

283. MAR01878
   HCO3- [cytosol] + taurocholate [extracellular] → HCO3- [extracellular] + taurocholate [cytosol]
   Genes: SLCO1A2 or SLCO4A1 or SLCO1B3 or SLCO1B1 Closed in the default model.

284. MAR06144
   20-hydroxy-arachidonate [cytosol] + HCO3- [extracellular] + S-glutathionyl-ethacrynic acid [extracellular] → 20-hydroxy-arachidonate [extracellular] + HCO3- [cytosol] + S-glutathionyl-ethacrynic acid [cytosol]
   Genes: SLCO1B1
   Evidence: PMID 14579113, 11076396 Closed in the default model.

285. MAR01900
   HCO3- [cytosol] + noradrenaline [extracellular] + S-glutathionyl-ethacrynic acid [cytosol] → HCO3- [extracellular] + noradrenaline [cytosol] + S-glutathionyl-ethacrynic acid [extracellular]
   Genes: SLC7A9 or SLCO1A2 or SLCO1B3
   Evidence: PMID 14579113 Closed in the default model.

286. MAR06146
   HCO3- [cytosol] + S-glutathionyl-2-4-dinitrobenzene [cytosol] + thromboxane B2 [extracellular] ⇌ HCO3- [extracellular] + S-glutathionyl-2-4-dinitrobenzene [extracellular] + thromboxane B2 [cytosol]
   Genes: SLCO1B1
   Evidence: PMID 14579113, 11076396

287. MAR06156
   HCO3- [cytosol] + leukotriene E4 [extracellular] + S-glutathionyl-ethacrynic acid [cytosol] ⇌ HCO3- [extracellular] + leukotriene E4 [cytosol] + S-glutathionyl-ethacrynic acid [extracellular]
   Genes: SLCO1B1
   Evidence: PMID 14579113, 11076396

288. MAR06158
   HCO3- [cytosol] + leukotriene F4 [extracellular] + S-glutathionyl-2-4-dinitrobenzene [cytosol] ⇌ HCO3- [extracellular] + leukotriene F4 [cytosol] + S-glutathionyl-2-4-dinitrobenzene [extracellular]
   Genes: SLCO1B1
   Evidence: PMID 14579113, 11076396

289. MAR06164
   HCO3- [cytosol] + prostaglandin A1 [extracellular] + S-glutathionyl-2-4-dinitrobenzene [cytosol] ⇌ HCO3- [extracellular] + prostaglandin A1 [cytosol] + S-glutathionyl-2-4-dinitrobenzene [extracellular]
   Genes: SLCO1B1
   Evidence: PMID 14579113, 11076396

290. MAR06167
   HCO3- [cytosol] + prostaglandin A2 [extracellular] + S-glutathionyl-2-4-dinitrobenzene [cytosol] ⇌ HCO3- [extracellular] + prostaglandin A2 [cytosol] + S-glutathionyl-2-4-dinitrobenzene [extracellular]
   Genes: SLCO1B1
   Evidence: PMID 14579113, 11076396

291. MAR06173
   HCO3- [cytosol] + prostaglandin B2 [extracellular] + S-glutathionyl-2-4-dinitrobenzene [cytosol] ⇌ HCO3- [extracellular] + prostaglandin B2 [cytosol] + S-glutathionyl-2-4-dinitrobenzene [extracellular]
   Genes: SLCO1B1
   Evidence: PMID 14579113, 11076396

292. MAR06191
   HCO3- [cytosol] + prostaglandin E1 [extracellular] + S-glutathionyl-2-4-dinitrobenzene [cytosol] ⇌ HCO3- [extracellular] + prostaglandin E1 [cytosol] + S-glutathionyl-2-4-dinitrobenzene [extracellular]
   Genes: SLCO1B1
   Evidence: PMID 14579113, 11076396

293. MAR06195
   HCO3- [cytosol] + prostaglandin E3 [extracellular] + S-glutathionyl-ethacrynic acid [cytosol] ⇌ HCO3- [extracellular] + prostaglandin E3 [cytosol] + S-glutathionyl-ethacrynic acid [extracellular]
   Genes: SLCO1B1
   Evidence: PMID 14579113, 11076396

294. MAR06197
   HCO3- [cytosol] + prostaglandin F1alpha [extracellular] + S-glutathionyl-2-4-dinitrobenzene [cytosol] ⇌ HCO3- [extracellular] + prostaglandin F1alpha [cytosol] + S-glutathionyl-2-4-dinitrobenzene [extracellular]
   Genes: SLCO1B1
   Evidence: PMID 14579113, 11076396

295. Resistance-Nodulation-Cell Division (Rnd) Tcdb:2.A.60.1.2
   GSH [cytosol] + HCO3- [cytosol] + 10-HETE [extracellular] ⇌ 10-HETE [cytosol] + GSH [extracellular] + HCO3- [extracellular]
   Genes: SLCO2A1
   Evidence: PMID 11076394, 11076396, 14579113

296. Transport of W-Hydroxyl Arachidonic Acid, Active Transport
   10-HETE [cytosol] + ATP [cytosol] + H2O [cytosol] → ADP [cytosol] + H+ [cytosol] + Pi [cytosol] + 10-HETE [extracellular]
   Evidence: PMID 24653705, 9831619, 5555776, 23104810 Closed in the default model.

297. Resistance-Nodulation-Cell Division (Rnd) Tcdb:2.A.60.1.5
   glutathionyl-leukotriene C4 [cytosol] + HCO3- [cytosol] + 10-HETE [extracellular] → 10-HETE [cytosol] + glutathionyl-leukotriene C4 [extracellular] + HCO3- [extracellular]
   Genes: SLCO1B1
   Evidence: PMID 11076396, 14579113 Closed in the default model.

298. Transport of W-Hydroxyl Arachidonic Acid, Diffusion
   10-HETE [cytosol] → 10-HETE [extracellular] Closed in the default model.

299. Resistance-Nodulation-Cell Division (Rnd) Tcdb:2.A.60.1.5
   HCO3- [cytosol] + S-glutathionyl-2-4-dinitrobenzene [cytosol] + 10-HETE [extracellular] → 10-HETE [cytosol] + HCO3- [extracellular] + S-glutathionyl-2-4-dinitrobenzene [extracellular]
   Genes: SLCO1B1
   Evidence: PMID 11076396, 14579113 Closed in the default model.

300. Transport of Phosphoenolpyruvate, EC 1.5.1.2
   HCO3- [extracellular] + PEP [cytosol] ⇌ HCO3- [cytosol] + PEP [extracellular]

301. MAR01901
   glutathionyl-leukotriene C4 [cytosol] + HCO3- [cytosol] + serotonin [extracellular] → glutathionyl-leukotriene C4 [extracellular] + HCO3- [extracellular] + serotonin [cytosol]
   Genes: SLC7A9 or SLCO1A2 or SLCO1B3
   Evidence: PMID 14579113 Closed in the default model.

302. Transport of Deoxycholate, Antiport with Bicarbonate
   3alpha,12alpha-dihydroxy-5beta-cholanate [cytosol] + HCO3- [extracellular] ⇌ HCO3- [cytosol] + 3alpha,12alpha-dihydroxy-5beta-cholanate [extracellular]
   Evidence: PMID 9334206

303. MAR01903
   HCO3- [cytosol] + serotonin [extracellular] + S-glutathionyl-ethacrynic acid [cytosol] → HCO3- [extracellular] + serotonin [cytosol] + S-glutathionyl-ethacrynic acid [extracellular]
   Genes: SLC7A9 or SLCO1A2 or SLCO1B3
   Evidence: PMID 14579113 Closed in the default model.

304. Transport of Taurodeoxycholate, Antiport with Bicarbonate
   HCO3- [extracellular] + taurodeoxycholate [cytosol] ⇌ HCO3- [cytosol] + taurodeoxycholate [extracellular]
   Evidence: PMID 9334206

305. MAR01904
   acetylcholine [extracellular] + glutathionyl-leukotriene C4 [cytosol] + HCO3- [cytosol] → acetylcholine [cytosol] + glutathionyl-leukotriene C4 [extracellular] + HCO3- [extracellular]
   Genes: SLC7A9 or SLCO1A2 or SLCO1B3
   Evidence: PMID 14579113 Closed in the default model.

306. MAR06245
   acetylcholine [cytosol] → acetylcholine [extracellular]
   Genes: SLC22A2 or SLC22A3 or SLC22A1
   Evidence: PMID 12883891 Closed in the default model.

307. MAR01905
   acetylcholine [extracellular] + HCO3- [cytosol] + S-glutathionyl-2-4-dinitrobenzene [cytosol] → acetylcholine [cytosol] + HCO3- [extracellular] + S-glutathionyl-2-4-dinitrobenzene [extracellular]
   Genes: SLC7A9 or SLCO1A2 or SLCO1B3
   Evidence: PMID 14579113 Closed in the default model.

308. MAR07681
   3 acetylcholine [cytosol] + 2 ATP [cytosol] + 2 H2O [cytosol] → 3 acetylcholine [extracellular] + 2 ADP [cytosol] + 2 H+ [cytosol] + 2 Pi [cytosol]
   Genes: SLC18A3 Closed in the default model.

309. MAR01906
   acetylcholine [extracellular] + HCO3- [cytosol] + S-glutathionyl-ethacrynic acid [cytosol] → acetylcholine [cytosol] + HCO3- [extracellular] + S-glutathionyl-ethacrynic acid [extracellular]
   Genes: SLC7A9 or SLCO1A2 or SLCO1B3
   Evidence: PMID 14579113 Closed in the default model.

310. MAR08363
   acetylcholine [cytosol] → acetylcholine [nucleus] Closed in the default model.

311. Acetylcholine Secretion via Secretory Vesicle (ATP Driven)
   acetylcholine [cytosol] + ATP [cytosol] + H2O [cytosol] → acetylcholine [extracellular] + ADP [cytosol] + H+ [cytosol] + Pi [cytosol]
   Genes: SLC18A3
   Evidence: PMID 12827358, 15383652 Closed in the default model.

312. MAR06216
   acetylcholine [extracellular] + GSH [cytosol] + HCO3- [cytosol] → acetylcholine [cytosol] + GSH [extracellular] + HCO3- [extracellular]
   Genes: SLCO1A2 and SLCO1B3
   Evidence: PMID 14579113 Closed in the default model.

313. Transport of 5Beta-Cholestane-3Alpha, 7Alpha, 12Alpha, 24S, 25-Pentol, Atiport with Bicarbonate
   HCO3- [extracellular] + 5beta-cholestane-3alpha,7alpha,12alpha,24s,25-pentol [cytosol] → HCO3- [cytosol] + 5beta-cholestane-3alpha,7alpha,12alpha,24s,25-pentol [extracellular]
   Evidence: PMID 9334206 Closed in the default model.

314. MAR04433
   glutathionyl-leukotriene C4 [cytosol] + HCO3- [cytosol] + histamine [extracellular] → glutathionyl-leukotriene C4 [extracellular] + HCO3- [extracellular] + histamine [cytosol]
   Genes: SLCO1A2 and SLCO1B3
   Evidence: PMID 14579113 Closed in the default model.

315. Malonate Transport, Antiport with Bicarbonate
   HCO3- [extracellular] + malonate [cytosol] → HCO3- [cytosol] + malonate [extracellular]
   Evidence: PMID 3627105 Closed in the default model.

316. MAR04434
   HCO3- [cytosol] + histamine [extracellular] + S-glutathionyl-2-4-dinitrobenzene [cytosol] → HCO3- [extracellular] + histamine [cytosol] + S-glutathionyl-2-4-dinitrobenzene [extracellular]
   Genes: SLCO1A2 and SLCO1B3
   Evidence: PMID 14579113 Closed in the default model.

317. Ursodeoxycholic acid 3-sulfate transport via bicarbonate countertransport
   HCO3- [cytosol] + Ursodeoxycholic acid 3-sulfate [extracellular] ⇌ HCO3- [extracellular] + Ursodeoxycholic acid 3-sulfate [cytosol]
   Genes: SLCO1B3 or SLCO1B1
   Evidence: PMID 19131563

318. Ursodeoxycholic acid 3-sulfate ABC bile acid transporter
   ATP [cytosol] + H2O [cytosol] + Ursodeoxycholic acid 3-sulfate [cytosol] → ADP [cytosol] + H+ [cytosol] + Pi [cytosol] + Ursodeoxycholic acid 3-sulfate [extracellular]
   Genes: ABCC2 or ABCC3 or ABCG2 or ABCC4
   Evidence: PMID 19131563, 25210150 Closed in the default model.

319. MAR04999
   histamine [cytosol] → histamine [extracellular]
   Genes: SLC22A2 or SLC22A3 or SLC22A1
   Evidence: PMID 12883891 Closed in the default model.

320. MAR04435
   HCO3- [cytosol] + histamine [extracellular] + S-glutathionyl-ethacrynic acid [cytosol] → HCO3- [extracellular] + histamine [cytosol] + S-glutathionyl-ethacrynic acid [extracellular]
   Genes: SLCO1A2 and SLCO1B3
   Evidence: PMID 14579113 Closed in the default model.

321. MAR07633
   2 ATP [cytosol] + 2 H2O [cytosol] + 3 histamine [cytosol] → 2 ADP [cytosol] + 2 H+ [cytosol] + 3 histamine [extracellular] + 2 Pi [cytosol]
   Genes: SLC18A1 or SLC18A2

322. MAR04436
   GSH [cytosol] + HCO3- [cytosol] + histamine [extracellular] → GSH [extracellular] + HCO3- [extracellular] + histamine [cytosol]
   Genes: SLCO1A2 and SLCO1B3
   Evidence: PMID 14579113 Closed in the default model.

323. Histamine Secretion via Secretory Vesicle (ATP Driven), EC 2.7.1.1
   ATP [cytosol] + H2O [cytosol] + histamine [cytosol] → ADP [cytosol] + H+ [cytosol] + histamine [extracellular] + Pi [cytosol]
   Genes: SLC18A1 or SLC18A2
   Evidence: PMID 12827358, 15383652 Closed in the default model.

324. S-Adenosyl-L-Methionine:Histamine N-Tele-Methyltransferase, Extracellular
   histamine + SAM → H+ + SAH + N-methylhistamine  (extracellular)
   Genes: HNMT
   Evidence: PMID 12358773

Subsystem: Transport reactions